One subsystem of P_copri_DSM18205 (cumbof/muODE), a genome-scale metabolic model of an organism or community that the file does not name: 18 reactions and 4 genes.

- NAD + Ethanol ⇌ H+ + NADH + Acetaldehyde in the cytosol. Ethanol:NAD+ oxidoreductase (EC 1.1.1.1), encoded by NZ_GG662007_1_281 or NZ_GG662014_1_427. KEGG R00754; MetaNetX MNXR95725.
- NAD + Glycerol ⇌ H+ + NADH + D-Glyceraldehyde in the cytosol. Glycerol:NAD+ oxidoreductase (EC 1.1.1.21), encoded by NZ_GG662007_1_281 or NZ_GG662014_1_348 or NZ_GG662014_1_427 or NZ_GG662014_1_564. KEGG R01036; MetaNetX MNXR95709.
- NAD + Retinol ⇌ H+ + NADH + Retinal in the cytosol. Retinol:NAD+ oxidoreductase (EC 1.1.1.1), encoded by NZ_GG662007_1_281 or NZ_GG662014_1_427. KEGG R02124; MetaNetX MNXR103439.
- NADH + Mevaldate → NAD + Mevalonic acid in the cytosol. (R)-Mevalonate:NAD+ oxidoreductase (EC 1.1.1.1), encoded by NZ_GG662007_1_281 or NZ_GG662014_1_427. KEGG R02246; MetaNetX MNXR107403.
- H+ + NADH + Propanal ⇌ NAD + Optal in the cytosol. Propane-1,3-diol:NAD+ 1-oxidoreductase (EC 1.1.1.1), encoded by NZ_GG662007_1_281 or NZ_GG662014_1_427. KEGG R02377; MetaNetX MNXR95727.
- NAD + 2-phenylethanol ⇌ H+ + NADH + alpha-Tolualdehyde in the cytosol. Phenylethylalcohol:NAD+ oxidoreductase (EC 1.1.1.1), encoded by NZ_GG662007_1_281 or NZ_GG662014_1_427. KEGG R02611; MetaNetX MNXR95722.
- NAD + Tyrosol ⇌ H+ + NADH + 4-Hydroxyphenylacetaldehyde in the cytosol. 4-Hydroxyphenylethanol:NAD+ oxidoreductase (EC 1.1.1.1), encoded by NZ_GG662007_1_281 or NZ_GG662014_1_427. KEGG R04304; MetaNetX MNXR108795.
- NAD + 5beta-Cholestane-3alpha,7alpha,26-triol ⇌ H+ + NADH + 3alpha,7alpha-Dihydroxy-5beta-cholestan-26-al in the cytosol. rxn03282 (EC 1.1.1.1), encoded by NZ_GG662007_1_281 or NZ_GG662014_1_427. KEGG R04805; MetaNetX MNXR109129.
- NAD + 3,4-Dihydroxyphenylethyleneglycol ⇌ H+ + NADH + 3,4-Dihydroxymandelaldehyde in the cytosol. 3,4-Dihydroxyphenylethyleneglycol:NAD+ oxidoreductase (EC 1.1.1.1), encoded by NZ_GG662007_1_281 or NZ_GG662014_1_427. KEGG R04880; MetaNetX MNXR94833.
- NAD + Isoamyl alcohol ⇌ H+ + NADH + 3-Methylbutanal in the cytosol. 3-Methylbutanol:NAD(P) oxidoreductase (EC 1.1.1.1), encoded by NZ_GG662007_1_281 or NZ_GG662014_1_427. MetaNetX MNXR95720.
- NAD + 1-Naphthalenemethanol ⇌ H+ + NADH + 1-Naphthaldehyde in the cytosol. 1-hydroxymethylnaphthalene:NAD+ oxidoreductase (EC 1.1.1.1), encoded by NZ_GG662007_1_281 or NZ_GG662014_1_427. KEGG R06917; MetaNetX MNXR110642.
- NAD + (2-Naphthyl)methanol ⇌ H+ + NADH + 2-Naphthaldehyde in the cytosol. (2-naphthyl)methanol:NAD+ oxidoreductase (EC 1.1.1.1), encoded by NZ_GG662007_1_281 or NZ_GG662014_1_427. KEGG R06927; MetaNetX MNXR110652.
- H+ + NADH + Chloral hydrate → H2O + NAD + Trichloroethanol in the cytosol. Trichloroethanol:NAD+ oxidoreductase (EC 1.1.1.1), encoded by NZ_GG662007_1_281 or NZ_GG662014_1_427. KEGG R07105; MetaNetX MNXR110813.
- H+ + NADH + Aldophosphamide ⇌ NAD + Alcophosphamide in the cytosol. alcophosphamide:NAD+ oxidoreductase (EC 1.1.1.1), encoded by NZ_GG662007_1_281 or NZ_GG662014_1_427. KEGG R08281; MetaNetX MNXR111836.
- NAD + 2-Phenyl-1,3-propanediol monocarbamate ⇌ H+ + NADH + 3-Carbamoyl-2-phenylpropionaldehyde in the cytosol. 2-phenyl-1,3-propanediol monocarbamate:NAD+ oxidoreductase (EC 1.1.1.1), encoded by NZ_GG662007_1_281 or NZ_GG662014_1_427. KEGG R08306; MetaNetX MNXR111858.
- NAD + 4-Hydroxy-5-phenyltetrahydro-1,3-oxazin-2-one ⇌ H+ + NADH + 5-Phenyl-1,3-oxazinane-2,4-dione in the cytosol. 4-hydroxy-5-phenyltetrahydro-1,3-oxazin-2-one:NAD+ oxidoreductase (EC 1.1.1.1), encoded by NZ_GG662007_1_281 or NZ_GG662014_1_427. KEGG R08310; MetaNetX MNXR111862.
- NAD + trans-3-Chloro-2-propene-1-ol ⇌ H+ + NADH + 3-Chloroallyl aldehyde in the cytosol. trans-3-Chloro-2-propene-1-ol:NAD+ oxidoreductase (EC 1.1.1.1), encoded by NZ_GG662007_1_281 or NZ_GG662014_1_427. KEGG R05233; MetaNetX MNXR109409.
- NAD + cis-3-Chloro-2-propene-1-ol ⇌ H+ + NADH + cis-3-Chloroallyl aldehyde in the cytosol. cis-3-Chloro-2-propene-1-ol:NAD+ oxidoreductase (EC 1.1.1.1), encoded by NZ_GG662007_1_281 or NZ_GG662014_1_427. KEGG R05234; MetaNetX MNXR109410.

Subsystem: ethanol degradation I